Riboflavin metabolism - Salmonella enterica subsp. enterica serovar Typhimurium UK-1
KEGG pathway sej00740
Organism: Salmonella enterica subsp. enterica serovar Typhimurium UK-1 (Prokaryotes > Bacteria > Enterobacteria > Salmonella)
Derived from the reference map by orthology, which does not show that the pathway is active here.
Class: Metabolism > Metabolism of cofactors and vitamins

Riboflavin biosynthesis, plants and bacteria, GTP => riboflavin/FMN/FAD (module M00125, complete in this genome)
Step 1: GTP => 2,5-Diamino-6-(5-phospho-D-ribosylamino)pyrimidin-4(3H)-one. GTP + 4 H2O <=> Formate + 2,5-Diamino-6-(5-phospho-D-ribosylamino)pyrimidin-4(3H)-one + 2 Orthophosphate (R00425, EC 3.5.4.25). Catalysed by GTP cyclohydrolase II: ribA (STMUK_1682).
Step 2: 2,5-Diamino-6-(5-phospho-D-ribosylamino)pyrimidin-4(3H)-one => 5-Amino-6-(5'-phosphoribosylamino)uracil. 2,5-Diamino-6-(5-phospho-D-ribosylamino)pyrimidin-4(3H)-one + H2O <=> 5-Amino-6-(5'-phosphoribosylamino)uracil + Ammonia (R03459, EC 3.5.4.26). Catalysed by diaminohydroxyphosphoribosylaminopyrimidine deaminase / 5-amino-6-(5-phosphoribosylamino)uracil reductase: ribD (STMUK_0422).
Step 3: 5-Amino-6-(5'-phosphoribosylamino)uracil => 5-Amino-6-(5'-phospho-D-ribitylamino)uracil. 5-Amino-6-(5'-phospho-D-ribitylamino)uracil + NADP+ <=> 5-Amino-6-(5'-phosphoribosylamino)uracil + NADPH + H+ (R03458, EC 1.1.1.193). Catalysed by diaminohydroxyphosphoribosylaminopyrimidine deaminase / 5-amino-6-(5-phosphoribosylamino)uracil reductase: ribD.
Step 4: 5-Amino-6-(5'-phospho-D-ribitylamino)uracil => 5-Amino-6-(1-D-ribitylamino)uracil. 5-Amino-6-(5'-phospho-D-ribitylamino)uracil + H2O <=> 5-Amino-6-(1-D-ribitylamino)uracil + Orthophosphate (R07280, EC 3.1.3.104). Catalysed by FMN hydrolase / 5-amino-6-(5-phospho-D-ribitylamino)uracil phosphatase: STMUK_0873; FMN hydrolase / 5-amino-6-(5-phospho-D-ribitylamino)uracil phosphatase: yigB (STMUK_3935).
Step 5: New starting compound: D-Ribulose 5-phosphate => L-3,4-Dihydroxybutan-2-one 4-phosphate. D-Ribulose 5-phosphate <=> L-3,4-Dihydroxybutan-2-one 4-phosphate + Formate (R07281, EC 4.1.99.12). Catalysed by 3,4-dihydroxy 2-butanone 4-phosphate synthase: ribB (STMUK_3184).
Step 6: 5-Amino-6-(1-D-ribitylamino)uracil + L-3,4-Dihydroxybutan-2-one 4-phosphate => 6,7-Dimethyl-8-(D-ribityl)lumazine. 5-Amino-6-(1-D-ribitylamino)uracil + L-3,4-Dihydroxybutan-2-one 4-phosphate <=> 6,7-Dimethyl-8-(D-ribityl)lumazine + 2 H2O + Orthophosphate (R04457, EC 2.5.1.78). Catalysed by 6,7-dimethyl-8-ribityllumazine synthase: ribH (STMUK_0423).
Step 7: 6,7-Dimethyl-8-(D-ribityl)lumazine => Riboflavin. 2 6,7-Dimethyl-8-(D-ribityl)lumazine <=> Riboflavin + 5-Amino-6-(1-D-ribitylamino)uracil (R00066, EC 2.5.1.9). Catalysed by riboflavin synthase: ribE (STMUK_1392).
Step 8: Riboflavin => FMN. ATP + Riboflavin <=> ADP + FMN (R00549, EC 2.7.1.26). Catalysed by riboflavin kinase / FMN adenylyltransferase: ribC (STMUK_0046).
Step 9: FMN => FAD. ATP + FMN <=> Diphosphate + FAD (R00161, EC 2.7.7.2). Catalysed by riboflavin kinase / FMN adenylyltransferase: ribC.

Further reactions
  FMN => Riboflavin. FMN + H2O <=> Riboflavin + Orthophosphate (R00548, EC 3.1.3.102, 3.1.3.2). Catalysed by acid phosphatase (class B): aphA (STMUK_4234); acid phosphatase (class A): phoN (STMUK_4303); FMN hydrolase / 5-amino-6-(5-phospho-D-ribitylamino)uracil phosphatase: STMUK_0873; FMN hydrolase / 5-amino-6-(5-phospho-D-ribitylamino)uracil phosphatase: yigB.
  Riboflavin => Reduced riboflavin. Reduced riboflavin + NADP+ <=> Riboflavin + NADPH + H+ (R05707, EC 1.5.1.41). Catalysed by NAD(P)H-flavin reductase: fre (STMUK_3964).
  FMN => Reduced FMN. Reduced FMN + NAD+ <=> FMN + NADH + H+ (R05705, EC 1.5.1.36, 1.5.1.41). Catalysed by flavin reductase (NADH): hpaC (STMUK_1067); NAD(P)H-flavin reductase: fre.
  Dimethylallyl phosphate + Reduced FMN => Prenylated FMNH2. Dimethylallyl phosphate + Reduced FMN <=> Prenylated FMNH2 + Orthophosphate (R11225, EC 2.5.1.129). Catalysed by flavin prenyltransferase: ubiX (STMUK_2386), STMUK_2910.
  Riboflavin => Reduced riboflavin. Reduced riboflavin + NAD+ <=> Riboflavin + NADH + H+ (R09750, EC 1.5.1.36, 1.5.1.41). Catalysed by flavin reductase (NADH): hpaC; NAD(P)H-flavin reductase: fre.
  FAD => FADH2. FADH2 + NAD+ <=> FAD + NADH + H+ (R09748, EC 1.5.1.36). Catalysed by flavin reductase (NADH): hpaC.
  Dimethylallyl diphosphate => Dimethylallyl phosphate. Dimethylallyl diphosphate + H2O <=> Dimethylallyl phosphate + Orthophosphate (R12896, EC 3.6.1.-). Catalysed by ADP-ribose diphosphatase: nudF (STMUK_3174); phosphatase NudJ: ymfB (STMUK_1203).
  Prenol => Dimethylallyl phosphate. Prenol + ATP <=> Dimethylallyl phosphate + ADP (R12897, EC 2.7.1.-). Catalysed by hydroxyethylthiazole kinase: thiM (STMUK_2176).

Modules complete in this genome
  Riboflavin biosynthesis, plants and bacteria, GTP => riboflavin/FMN/FAD (M00125)
